One subsystem of Acinetobacter_sp._ADP1_SEED_model (yw595/SEED), a genome-scale metabolic model of Acinetobacter baylyi ADP1: 10 reactions and 8 genes.
The model file names no subsystems; reactions are grouped by the subsystem or pathway that their identifiers have in BiGG, VMH, KEGG or MetaCyc, so a group may be only a fragment of its pathway.

- NADP + 2-C-methyl-D-erythritol4-phosphate <-> NADPH + H+ + 1-deoxy-D-xylulose5-phosphate in the cytosol. 1-Deoxy-D-xylulose-5-phosphate isomeroreductase (EC 1.1.1.267), encoded by peg.607.
- NADH + H+ + 1-Hydroxy-2-methyl-2-butenyl 4-diphosphate <-> H2O + NAD + Isopentenyldiphosphate in the cytosol. 1-hydroxy-2-methyl-2-(E)-butenyl 4-diphosphate reductase (ipdp) (EC 1.17.1.2), encoded by peg.3009.
- Isopentenyldiphosphate + Geranyldiphosphate <-> PPi + Farnesyldiphosphate in the cytosol. Geranyl-diphosphate:isopentenyl-diphosphate geranyltrans-transferase (EC 2.5.1.10), encoded by (peg.2694) or (peg.2670) or (peg.678).
- 5 Isopentenyldiphosphate + Farnesyldiphosphate -> 5 PPi + Farnesylfarnesylgeraniol in the cytosol. Octaprenyl pyrophosphate synthase (EC 2.5.1.90), encoded by peg.2670.
- 8 Isopentenyldiphosphate + Farnesyldiphosphate -> 8 PPi + Bactoprenyl diphosphate in the cytosol. Undecaprenyl diphosphate synthase (EC 2.5.1.31), encoded by peg.678.
- Isopentenyldiphosphate + DMAPP <-> PPi + Geranyldiphosphate in the cytosol. Dimethylallyl-diphosphate:isopentenyl-diphosphate (EC 2.5.1.10), encoded by (peg.2694) or (peg.2670) or (peg.678).
- CTP + 2-C-methyl-D-erythritol4-phosphate -> PPi + 4--cytidine5-diphospho-2-C-methyl-D-erythritol in the cytosol. CTP: 2-C-Methyl-D-erythritol 4-phosphate cytidylyltransferase (EC 2.7.7.60), encoded by peg.1906.
- ATP + 4--cytidine5-diphospho-2-C-methyl-D-erythritol -> ADP + 2-phospho-4--cytidine5-diphospho-2-C-methyl-D-erythritol in the cytosol. ATP: 4-(Cytidine 5'-diphospho)-2-C-methyl-D-erythritol (EC 2.7.1.148), encoded by peg.2640.
- 2-phospho-4--cytidine5-diphospho-2-C-methyl-D-erythritol -> CMP + 2-C-methyl-D-erythritol2-4-cyclodiphosphate in the cytosol. 2-Phospho-4-(cytidine 5'-diphospho)-2-C-methyl-D-erythritol (EC 4.6.1.12), encoded by peg.1903.
- NADH + H+ + 1-Hydroxy-2-methyl-2-butenyl 4-diphosphate <-> H2O + NAD + DMAPP in the cytosol. 1-hydroxy-2-methyl-2-(E)-butenyl 4-diphosphate reductase (dmpp) (EC 1.17.1.2), encoded by peg.3009.

Genes: peg.607, peg.2694, peg.2670, peg.678, peg.3009, peg.2640, peg.1906, peg.1903

Subsystem: Terpenoid backbone biosynthesis